Cardiolipin Biosynthesis CL(16:0/18:1(11Z)/18:1(11Z)/18:1(11Z)) (SMP0081066, PW082082)

Organism: Arabidopsis thaliana
Category: Metabolite Pathway / Metabolic

Reactions
1. NADH + Dihydroxyacetone phosphate + Hydrogen Ion => NAD + Glycerol 3-phosphate; catalyst: Glycerol-3-phosphate dehydrogenase [NAD(+)], chloroplastic (DHAPRD)
2. Palmityl-CoA + Glycerol 3-phosphate => Coenzyme A + LPA(16:0/0:0); catalyst: glycerol-3-phosphate acyltransferase 1 (GPAT1)
3. LPA(16:0/0:0) + cis-Vaccenoyl-CoA => Coenzyme A + PA(16:0/18:1(11Z)); catalyst: 1-acyl-sn-glycerol-3-phosphate acyltransferase 3 (LPAT3)
4. Transport: PA(16:0/18:1(11Z)) [Mitochondrial Outer Membrane] => PA(16:0/18:1(11Z)) [Mitochondrial Inner Membrane]
5. Cytidine triphosphate + PA(16:0/18:1(11Z)) => CDP-DG(16:0/18:1(11Z)) + Pyrophosphate; catalyst: Phosphatidate cytidylyltransferase 1 (CDS1); EC 2.7.7.41
6. CDP-DG(16:0/18:1(11Z)) + Glycerol 3-phosphate => Cytidine monophosphate + PGP(16:0/18:1(11Z)); catalyst: CDP-diacylglycerol--glycerol-3-phosphate 3-phosphatidyltransferase 1, chloroplastic (PGP1); EC 2.7.8.5
7. Water + PGP(16:0/18:1(11Z)) => PG(16:0/18:1(11Z)) + Phosphate; catalyst: Putative dual specificity protein phosphatase DSP8 (AT2G35680)
8. PG(16:0/18:1(11Z)) + CDP-DG(18:1(11Z)/18:1(11Z)) => Cytidine monophosphate + CL(16:0/18:1(11Z)/18:1(11Z)/18:1(11Z)); catalyst: Cardiolipin synthase (CMP-forming), mitochondrial (CLS)

Linked pathways
Glycolysis via Dihydroxyacetone phosphate

Proteins
Cardiolipin synthase (CMP-forming), mitochondrial (CLS, Q93YW7); Phosphatidate cytidylyltransferase 1 (CDS1, O04928); 1-acyl-sn-glycerol-3-phosphate acyltransferase 3 (LPAT3, Q9SYC8); Putative dual specificity protein phosphatase DSP8 (AT2G35680, Q9ZQP1); glycerol-3-phosphate acyltransferase 1 (GPAT1, Q9SHJ5); CDP-diacylglycerol--glycerol-3-phosphate 3-phosphatidyltransferase 1, chloroplastic (PGP1, O80952); Glycerol-3-phosphate dehydrogenase [NAD(+)] 1, chloroplastic (DHAPRD, Q9SCX9)

Metabolites
CDP-DG(16:0/18:1(11Z)); CDP-DG(18:1(11Z)/18:1(11Z)); CL(16:0/18:1(11Z)/18:1(11Z)/18:1(11Z)); Coenzyme A; Cytidine monophosphate; Cytidine triphosphate; Dihydroxyacetone phosphate; Glycerol 3-phosphate; Hydrogen Ion; LPA(16:0/0:0); NAD; NADH; PA(16:0/18:1(11Z)); PG(16:0/18:1(11Z)); PGP(16:0/18:1(11Z)); Palmityl-CoA; Phosphate; Pyrophosphate; Water; cis-Vaccenoyl-CoA

Summary
Cardiolipin (CL) is an important component of the inner mitochondrial membrane, and it is essential for the optimal function of numerous enzymes that are involved in mitochondrial energy metabolism (Wikipedia). Cardiolipin biosynthesis occurs mainly in the mitochondria. All membrane-localized enzymes are coloured dark green in the image. First, dihydroxyacetone phosphate (or glycerone phosphate) from glycolysis is used by the chloroplastic enzyme glycerol-3-phosphate dehydrogenase [NAD(+)] to synthesize sn-glycerol 3-phosphate. Second, the mitochondrial enzyme glycerol-3-phosphate acyltransferase esterifies an acyl-group to the sn-1 position of sn-glycerol 3-phosphate to form 1-acyl-sn-glycerol 3-phosphate (lysophosphatidic acid or LPA). Third, the enzyme 1-acyl-sn-glycerol-3-phosphate acyltransferase converts LPA into phosphatidic acid (PA or 1,2-diacyl-sn-glycerol 3-phosphate) by esterifying an acyl-group to the sn-2 position of the glycerol backbone. PA is then transferred to the inner mitochondrial membrane to continue cardiolipin synthesis. Fourth, magnesium-dependent phosphatidate cytidylyltransferase catalyzes the conversion of PA into CDP-diacylglycerol. Fifth, CDP-diacylglycerol--glycerol-3-phosphate 3-phosphatidyltransferase synthesizes phosphatidylglycerophosphate (PGP). Sixth, phosphatidylglycerophosphatase and protein-tyrosine phosphatase dephosphorylates PGP to form phosphatidylglycerol (PG). Last, cardiolipin synthase catalyzes the synthesis of cardiolipin by transferring a phosphatidyl group from a second CDP-diacylglycerol to PG. It requires a divalent metal cation cofactor.

References
PMID 22409430, PMID 22303259, PMID 9628582, PMID 27862469, PMID 14593172, PMID 12897259, PMID 11130712, PMID 14993207, PMID 9085581, PMID 12068104, PMID 10617197